allantoin degradation to ureidoglycolate I (urea producing) in an organism or community that the file does not name
Subsystem of SRR22360833_bin.13 (ParkinsonLab/Chicken_microbiome), a genome-scale metabolic model of an organism or community that the file does not name. It holds 3 reactions and 1 gene.

1. Allantoin amidohydrolase (rxn01748_c0), EC 3.5.2.5
   H2O + Allantoin -> Allantoate  (cytosol)
   Genes: k141_19759_8486_9862

2. Allantoin amidohydrolase (rxn15333_c0), EC 3.5.2.5
   H2O + (R)-Allantoin -> Allantoate  (cytosol)
   Genes: k141_19759_8486_9862

3. (S)(+)-Allantoin amidohydrolase (rxn15334_c0), EC 3.5.2.5
   H2O + (S)-(+)-allantoin -> Allantoate  (cytosol)
   Genes: k141_19759_8486_9862